Lactobacillus satsumensis DSM 16230 = JCM 12392 (Tjmoutinho/Lactobacillus): Tryptophan metabolism
Organism: Liquorilactobacillus satsumensis DSM 16230 = JCM 12392
4 reactions and 6 genes.
The model file names no subsystems; reactions are grouped by the subsystem or pathway that their identifiers have in BiGG, VMH, KEGG or MetaCyc, so a group may be only a fragment of its pathway.

- H2O + NADP + 5-(2'-Formylethyl)-4,6-dihydroxypicolinate ⇌ NADPH + 2 H+ + 5-(2'-Carboxyethyl)-4,6-dihydroxypicolinate in the cytosol. rxn03366 (EC 1.2.1.-), encoded by 1423801_._3_._peg_._3349 or 1423801_._3_._peg_._3350 or 1423801_._3_._peg_._495.
- H2O + NAD + 5-(2'-Formylethyl)-4,6-dihydroxypicolinate ⇌ NADH + 2 H+ + 5-(2'-Carboxyethyl)-4,6-dihydroxypicolinate in the cytosol. rxn03365 (EC 1.2.1.-), encoded by 1423801_._3_._peg_._3349 or 1423801_._3_._peg_._3350 or 1423801_._3_._peg_._495.
- NAD + CoA + H+ + 2-Oxoadipate ⇌ NADH + CO2 + Glutaryl-CoA in the cytosol. 2-oxoadipate dehydrogenase complex (EC 1.2.4.2, 1.8.1.4, 2.3.1.61), encoded by 1423801_._3_._peg_._1515 or 1423801_._3_._peg_._1516.
- H2O + Indole-3-acetamide → NH3 + Indoleacetate in the cytosol. Indole-3-acetamide amidohydrolase (EC 3.5.1.4), encoded by 1423801_._3_._peg_._1074.